Galactose metabolism in Saccharomyces cerevisiae S288C
Subsystem of The Consensus Genome-Scale Metabolic Model of Yeast (hongzhonglu/digital_cell_course), a genome-scale metabolic model of Saccharomyces cerevisiae S288C. It holds 5 reactions and 2 genes.

reaction | equation | compartment | EC | gene rule | PMID
r_1084: UTP-glucose-1-phosphate uridylyltransferase | D-glucose 1-phosphate + H+ + UTP ⇌ diphosphate + UDP-D-glucose | cytoplasm | 2.7.7.9 | YHL012W or UGP1 [YKL035W] | 7588797
r_4393: ATP:D-tagatose 6-phosphotransferase | ATP + D-tagatose → ADP + H+ + D-tagatofuranose 6-phosphate | cytoplasm | 2.7.1.101 | - | -
r_4394: D-tagatose 6-phosphate 4-epimerase | D-tagatofuranose 6-phosphate ⇌ D-fructose 6-phosphate | cytoplasm | - | - | -
r_4585: a-galactosidase (stachyose) | H2O + stachyose → D-galactose + raffinose | cytoplasm | 3.2.1.22 | - | -
r_4586: stachyose synthase | sucrose + stachyose → 2 raffinose | cytoplasm | 2.4.1.- | - | -

Genes: YHL012W, UGP1